One subsystem of AGORA2 Salmonella enterica subsp enterica serovar Heidelberg str 41573, a genome-scale metabolic model of Salmonella enterica subsp enterica serovar Heidelberg str 41573, version 2.01: 13 reactions and 21 genes.

- S-Alkyl-L-cysteine S-oxide <=> 2-aminoacrylic acid + Alkyl sulfenate in the cytosol. S-Alkyl-L-cysteine S-oxide alkyl-sulfenate-lyase, encoded by WP_000130270.1 or SEEH1573_RS39130.
- Menaquinol 8 + Phosphoadenosine phosphosulfate => 2 H+ + Menaquinone 8 + adenosine 3,5-bismonophosphate(4-) + Sulfite in the cytosol. Adenosine phosphosulfate reductase (Menaquinol) (EC 1.8.4.8), encoded by 1128959.3.149_12.peg.
- alpha-D-Glucosyl-1,6-alpha-D-glucosyl-1,6-alpha-D-glucosyl-1,3-1-O- alkyl-2-O-acylglycerol + Phosphoadenosine phosphosulfate <=> 6-Sulfo-alpha-D-glucosyl-1,6-alpha-D-glucosyl-1,6-alpha-D-glucosyl- 1,3-1-O-alkyl-2-O-acylglycerol + H+ + adenosine 3,5-bismonophosphate(4-) in the cytosol. 3-Phosphoadenylylsulfate:triglucosyl-1-O-alkyl-2-O-acylglycerol 6-sulfotransferase, encoded by WP_000460259.1 or WP_000899644.1.
- 5 H+ + 3 NADPH + Sulfite => 3 H2O + Hydrogen sulfide + 3 NADP+ in the cytosol. sulfite reductase (NADPH2) (EC 1.8.1.2), encoded by 1128959.3.147_15.peg or 1128959.3.148_14.peg.
- 2 Reduced glutathione + thiosulfate(2-) <=> Oxidized glutathione + Hydrogen sulfide + Sulfite in the cytosol. Thiosulfate thiol sulfurtransferase, encoded by WP_000143859.1.
- hydrogen cyanide + thiosulfate(2-) <=> H+ + Sulfite + thiocyanate in the cytosol. Thiosulfate Sulfurtransferase (EC 2.8.1.1), encoded by SEEH1573_RS34685.
- 2 Aryl thiol + Hydroperoxide <=> H2O + alcohol + Oxidized thiol-containing reductant (R-S-S-R) in the cytosol. thiol-containing-reductant:hydroperoxide oxidoreductase, encoded by WP_000152297.1 or WP_001068686.1.
- Acetoacetate + Coenzyme M + NADP+ <=> CO2 + NADPH + 2-(2-Oxopropylthio)ethanesulfonate in the cytosol. 2-mercaptoethanesulfonate,acetoacetate:NADP+ oxidoreductase, encoded by WP_000537407.1.
- H2O + S-Methyl-3-phospho-1-thio-D-glycerate <=> H+ + S-Methyl-1-thio-D-glycerate + phosphate in the cytosol. S-Methyl-3-phospho-1-thio-D-glycerate phosphohydrolase, encoded by SEEH1573_RS36795 or WP_000359657.1.
- phosphate + Sulfoacetaldehyde => Acetyl phosphate + H+ + Sulfite in the cytosol. Sulfoacetaldehyde acetyltransferase (EC 2.3.3.15), encoded by WP_000132748.1 or SEEH1573_RS35885.
- ATP + GTP + H2O + sulfate => 5-adenylyl sulfate(2-) + GDP + phosphate + Diphosphate in the cytosol. Sulfate adenyltransferase (EC 2.7.7.4), encoded by SEEH1573_RS26540 and (WP_000372384.1 or SEEH1573_RS26535).
- H2O + Phosphoadenosine phosphosulfate + Reduced thioredoxin => AMP + 2 H+ + phosphate + Sulfite + Oxidized thioredoxin in the cytosol. AMP,sulfite:thioredoxin-disulfide oxidoreductase(adenosine-5-phosphosulfate-forming) (EC 1.8.4.10), encoded by unknown gene and SEEH1573_RS26480.
- H+ + NADPH + Oxidized thioredoxin <=> NADP+ + Reduced thioredoxin in the cytosol. Thioredoxin reductase (EC 1.8.1.9), encoded by SEEH1573_RS47635.

Genes: WP_000130270.1, SEEH1573_RS39130, 1128959.3.149_12.peg, WP_000152297.1, WP_001068686.1, WP_000537407.1, SEEH1573_RS36795, WP_000359657.1, SEEH1573_RS26480, WP_000132748.1, SEEH1573_RS35885, SEEH1573_RS26540, WP_000372384.1, SEEH1573_RS26535, 1128959.3.147_15.peg, 1128959.3.148_14.peg, WP_000460259.1, WP_000899644.1, SEEH1573_RS34685, SEEH1573_RS47635, WP_000143859.1

Subsystem: Sulfur metabolism